SRR9275041.asm1 (Gibbons-Lab/2021_microbiome_course_data): Transport, extracellular
Organism: an organism or community that the file does not name
43 reactions and 29 genes.
The model file names no subsystems; reactions are grouped by the subsystem or pathway that their identifiers have in BiGG, VMH, KEGG or MetaCyc, so a group may be only a fragment of its pathway.

- L Arabinitol [extracellular space] <-> L Arabinitol [cytosol]. L arabinitol transport via passive diffusion, no gene assigned.
- 4-Aminobutanoate [extracellular space] + H+ [extracellular space] -> 4-Aminobutanoate [cytosol] + H+ [cytosol]. 4 aminobutyrate reversible transport in via proton symport, encoded by k141_29_24.
- Acetaldehyde [extracellular space] <-> Acetaldehyde [cytosol]. Acetaldehyde reversible transport, spontaneous (no gene).
- N-Acetyl-D-mannosamine [extracellular space] + Phosphoenolpyruvate [cytosol] -> N-Acetyl-D-mannosamine 6-phosphate [cytosol] + Pyruvate [cytosol]. N-acetyl-D-mannosamine transport via PTS, encoded by k141_25_62.
- N-Acetylneuraminate [extracellular space] + H+ [extracellular space] -> N-Acetylneuraminate [cytosol] + H+ [cytosol]. N-acetylneuraminate proton symport, no gene assigned.
- 2-Oxoglutarate [extracellular space] + H+ [extracellular space] -> 2-Oxoglutarate [cytosol] + H+ [cytosol]. 2 oxoglutarate reversible transport via symport, encoded by k141_43_117 or k141_61_54.
- L-Alanine [extracellular space] + H+ [extracellular space] -> L-Alanine [cytosol] + H+ [cytosol]. L alanine reversible transport via proton symport, encoded by k141_52_39.
- L-Alanine [extracellular space] + Sodium [extracellular space] -> L-Alanine [cytosol] + Sodium [cytosol]. Alanine-Sodium symporter, encoded by k141_52_39 or k141_61_38 or k141_63_21.
- L-Arginine [extracellular space] + H+ [extracellular space] -> L-Arginine [cytosol] + H+ [cytosol]. L arganine reversible transport via proton symport, encoded by k141_29_24 or k141_63_21.
- L-Arginine [extracellular space] <-> L-Arginine [cytosol]. ARGtiDF, encoded by k141_61_38 or k141_63_21.
- ATP [cytosol] + 2 Calcium [cytosol] + H2O [cytosol] -> ADP [cytosol] + 2 Calcium [extracellular space] + H+ [extracellular space] + Phosphate [cytosol]. CAATPS, encoded by k141_21_12.
- CO2 [extracellular space] <-> CO2 [cytosol]. CO2 transporter via diffusion, spontaneous (no gene).
- ATP [cytosol] + Deoxyribose [extracellular space] + H2O [cytosol] -> ADP [cytosol] + Deoxyribose [cytosol] + H+ [cytosol] + Phosphate [cytosol]. Deoxyribose transport via ABC system, encoded by k141_28_47 and k141_43_94 and k141_43_97.
- Ethanolamine [extracellular space] <-> Ethanolamine [cytosol]. Ethanolamine transport via diffusion  extracellular, no gene assigned.
- Fe2+ [extracellular space] -> Fe2+ [cytosol]. Iron  II  transport, encoded by k141_40_148.
- N-Formimidoyl-L-glutamate [cytosol] <-> N-Formimidoyl-L-glutamate [extracellular space]. Transport of N-Formimidoyl-L-Glutamate, no gene assigned.
- Glycolaldehyde [extracellular space] <-> Glycolaldehyde [cytosol]. Glycoaldehydye reversible transport, no gene assigned.
- D-Glucose [extracellular space] + H+ [extracellular space] -> D-Glucose [cytosol] + H+ [cytosol]. D-glucose transport in via proton symport, encoded by k141_40_40.
- D-Glyceraldehyde [extracellular space] <-> D-Glyceraldehyde [cytosol]. Glyceraldehyde facilitated diffusion, encoded by k141_25_61.
- Glycolate [extracellular space] <-> Glycolate [cytosol]. Glycolate transport via diffusion, no gene assigned.
- Glycerol [cytosol] <-> Glycerol [extracellular space]. Glycerol transport via channel, encoded by k141_25_61.
- Glycine [extracellular space] + H+ [extracellular space] -> Glycine [cytosol] + H+ [cytosol]. Glycine reversible transport via proton symport, encoded by k141_52_39 or k141_52_43.
- Guanine [extracellular space] + H+ [extracellular space] -> Guanine [cytosol] + H+ [cytosol]. Guanine reversible transport via proton symport, encoded by k141_61_21.
- H2O [extracellular space] <-> H2O [cytosol]. H2O transport via diffusion, encoded by k141_25_61 or k141_50_70 (can also be spontaneous).
- H+ [extracellular space] + Hypoxanthine [extracellular space] -> H+ [cytosol] + Hypoxanthine [cytosol]. Hypoxanthine reversible transport via proton symport, encoded by k141_61_21.
- H+ [extracellular space] + Potassium [extracellular space] -> H+ [cytosol] + Potassium [cytosol]. Potassium reversible transport  via proton symport, encoded by k141_21_3 or k141_21_4 or (k141_21_3 and k141_21_4).
- H+ [extracellular space] + L-Lysine [extracellular space] -> H+ [cytosol] + L-Lysine [cytosol]. L lysine reversible transport via proton symport, encoded by k141_29_24.
- L-Lysine [extracellular space] <-> L-Lysine [cytosol]. LYStiDF, encoded by k141_15_9 or k141_29_24 or k141_61_38 or k141_63_21.
- ATP [cytosol] + H2O [cytosol] + Maltotetraose [extracellular space] -> ADP [cytosol] + H+ [cytosol] + Maltotetraose [cytosol] + Phosphate [cytosol]. Maltotetraose transport via ABC system (EC 3.6.3), encoded by k141_60_9.
- H+ [extracellular space] + D-Mannose [extracellular space] -> H+ [cytosol] + D-Mannose [cytosol]. D mannose transport in via proton symport, encoded by k141_60_16 or k141_6_25.
- H+ [extracellular space] + Sodium [cytosol] -> H+ [cytosol] + Sodium [extracellular space]. Sodium proton antiporter  HNA is 11, encoded by k141_26_48 or k141_47_45.
- Ammonium [extracellular space] <-> Ammonium [cytosol]. Ammonia reversible transport, encoded by k141_45_14.
- Protoheme [extracellular space] <-> Protoheme [cytosol]. Heme transport, no gene assigned.
- H+ [extracellular space] + Phosphate [extracellular space] -> H+ [cytosol] + Phosphate [cytosol]. Phosphate reversible transport via symport, encoded by k141_26_6.
- H+ [extracellular space] + L-Proline [extracellular space] -> H+ [cytosol] + L-Proline [cytosol]. L proline reversible transport via proton symport, encoded by k141_43_117 or k141_52_43 or k141_7_37.
- Sodium [extracellular space] + L-Proline [extracellular space] -> Sodium [cytosol] + L-Proline [cytosol]. Na+/Proline-L symporter, encoded by k141_7_37.
- H+ [extracellular space] + Spermidine [cytosol] -> H+ [cytosol] + Spermidine [extracellular space]. Spermidine transport in via proton antiport, no gene assigned.
- Uracil [extracellular space] <-> Uracil [cytosol]. Uracil transport via facilated diffusion, encoded by k141_26_12.
- Urea [extracellular space] <-> Urea [cytosol]. Urea transport via facilitate diffusion, encoded by k141_25_61.
- D-Xylose [extracellular space] <-> D-Xylose [cytosol]. D xylose reversible transport, encoded by k141_6_25.
- Ornithine [extracellular space] <-> Ornithine [cytosol]. Ornithine transport via diffusion, encoded by k141_61_38 or k141_63_21.
- Ornithine [cytosol] + Putrescine [extracellular space] <-> Ornithine [extracellular space] + Putrescine [cytosol]. Putrescine/ornithine antiporter, encoded by k141_61_38.
- H+ [extracellular space] + Ornithine [extracellular space] -> H+ [cytosol] + Ornithine [cytosol]. Orntithine reversible transport in via proton symport, encoded by k141_29_24.

Genes: k141_29_24, k141_25_62, k141_43_117, k141_61_54, k141_52_39, k141_61_38, k141_63_21, k141_21_12, k141_28_47, k141_43_94, k141_43_97, k141_40_148, k141_40_40, k141_25_61, k141_52_43, k141_61_21, k141_50_70, k141_21_3, k141_21_4, k141_15_9, k141_60_9, k141_60_16, k141_6_25, k141_26_48, k141_47_45, k141_45_14, k141_26_6, k141_7_37, k141_26_12